Aliivibrio_sp_A23_bc67_testmultiplegenomes (TheMEMOLab/SalmonMicrobialGenomeAtlas_SMGA): Glyoxylate and dicarboxylate metabolism
Organism: an organism or community that the file does not name
7 reactions and 8 genes.

- Formate + NAD+ => CO2 + NADH in the cytosol. Formate Dehydrogenase (EC 1.2.1.2), encoded by Aliivibrio_sp._A23_bc67__testmultiplegenomes.RAST.CDS.1562.
- CoA + H+ + L-malate <=> Acetyl-CoA + glyoxylate + H2O in the cytosol. Glyoxylate synthase, reversible, encoded by Aliivibrio_sp._A23_bc67__testmultiplegenomes.RAST.CDS.818.
- glyoxylate + H2O + NAD+ => 2 H+ + NADH + oxalate(2-) in the cytosol. Glyoxylate Oxidase, encoded by Aliivibrio_sp._A23_bc67__testmultiplegenomes.RAST.CDS.1126 or Aliivibrio_sp._A23_bc67__testmultiplegenomes.RAST.CDS.1901.
- glyoxylate + H+ + NADH => glycolate + NAD+ in the cytosol. Glycolate dehydrogenase (NAD) (EC 1.1.1.26, 1.1.1.29, 1.1.1.79), encoded by Aliivibrio_sp._A23_bc67__testmultiplegenomes.RAST.CDS.413.
- 2-phosphonatoglycolate(3-) + H2O => glycolate + phosphate in the cytosol. Phosphoglycolate Phosphatase (EC 3.1.3.18), encoded by Aliivibrio_sp._A23_bc67__testmultiplegenomes.RAST.CDS.516.
- 2-Hydroxy-3-oxopropanoate + H+ + NADH => D-glycerate + NAD+ in the cytosol. tartronate semialdehyde reductase irreversible, encoded by Aliivibrio_sp._A23_bc67__testmultiplegenomes.RAST.CDS.3905 or Aliivibrio_sp._A23_bc67__testmultiplegenomes.RAST.CDS.3987.
- 2-Hydroxy-3-oxopropanoate + H+ + NADPH <=> D-glycerate + NADP+ in the cytosol. tartronate semialdehyde reductase, NADP, encoded by Aliivibrio_sp._A23_bc67__testmultiplegenomes.RAST.CDS.3987 or Aliivibrio_sp._A23_bc67__testmultiplegenomes.RAST.CDS.3905.